Glycosphingolipid biosynthesis-ganglio series in Homo sapiens
Subsystem of model_modified (SysBioChalmers/EnzymeConstrained_humanModels), a genome-scale metabolic model of Homo sapiens. It holds 33 reactions and 17 genes.

- LacCer pool + UDP-N-acetyl-D-galactosamine -> GA2 + H+ + UDP in the cytosol. (N-Acetylneuraminyl)-Galactosylglucosylceramide N-Acetylgalactosaminyltransferase (EC 2.4.1.92), encoded by B4GALNT1.
- GA2 + UDP-galactose -> GA1 + H+ + UDP in the cytosol. Ganglioside Galactosyltransferase (EC 2.4.1.62), encoded by B3GALT4.
- CMP-N-acetylneuraminate + GA1 -> CMP + GM1b + H+ in the cytosol. Beta-Galactoside Alpha-2, 3-Sialyltransferase (EC 2.4.99.4), encoded by ST3GAL1 or ST3GAL4 or ST3GAL2.
- CMP-N-acetylneuraminate + GM1b -> CMP + GD1c + H+ in the cytosol. HMR 0822 (EC 2.4.99.-), encoded by ST8SIA5.
- CMP-N-acetylneuraminate + GM1b -> CMP + GD1a + H+ in the cytosol. HMR 0823 (EC 2.4.99.-, 2.4.99.7), encoded by ST6GALNAC5 or ST6GALNAC4 or ST6GALNAC6.
- GD1a + H2O -> GM1 + N-acetylneuraminate in the cytosol. HMR_0838 (EC 3.2.1.18), encoded by NEU3 or NEU1.
- CMP-N-acetylneuraminate + GM1 -> CMP + GD1a in the cytosol. Beta-Galactoside Alpha-2, 3-Sialyltransferase (EC 2.4.99.4), encoded by ST3GAL1 or ST3GAL4 or ST3GAL2.
- CMP-N-acetylneuraminate + GD1a -> CMP + GT1a + H+ in the cytosol. HMR 0839 (EC 2.4.99.-), encoded by ST8SIA5.
- CMP-N-acetylneuraminate + GT1a -> CMP + GQ1b + H+ in the cytosol. Alpha-N-Acetylneuraminate Alpha-2, 8-Sialyltransferase (EC 2.4.99.8), encoded by ST8SIA1.
- GQ1b + H2O -> GT1b + N-acetylneuraminate in the cytosol. Exo-Alpha-Sialidase (EC 3.2.1.18), encoded by NEU3 or NEU1.
- GT1b + H2O -> GD1b + N-acetylneuraminate in the cytosol. HMR_0845 (EC 3.2.1.18), encoded by NEU3 or NEU1.
- CMP-N-acetylneuraminate + GD1b -> CMP + GT1b + H+ in the cytosol. Beta-Galactoside Alpha-2, 3-Sialyltransferase (EC 2.4.99.4), encoded by ST3GAL1 or ST3GAL4 or ST3GAL2.
- CMP-N-acetylneuraminate + GT1b -> CMP + GQ1b + H+ in the cytosol. HMR 0846 (EC 2.4.99.-), encoded by ST8SIA5.
- CMP-N-acetylneuraminate + GT1b -> CMP + GQ1balpha + H+ in the cytosol. HMR 0848 (EC 2.4.99.-), encoded by ST6GALNAC6.
- CMP-N-acetylneuraminate + GD1a -> CMP + GT1b + H+ in the cytosol. Alpha-N-Acetylneuraminate Alpha-2, 8-Sialyltransferase (EC 2.4.99.8), encoded by ST8SIA1.
- CMP-N-acetylneuraminate + GM1 -> CMP + GD1b in the cytosol. Alpha-N-Acetylneuraminate Alpha-2, 8-Sialyltransferase (EC 2.4.99.8), encoded by ST8SIA1.
- CMP-N-acetylneuraminate + GA1 -> CMP + GM1 in the cytosol. Lactosylceramide Alpha-2, 3-Sialyltransferase (EC 2.4.99.9), encoded by ST3GAL5.
- GA2 + H2O -> LacCer pool + N-acetylgalactosamine in the cytosol. Beta-N-Acetylhexosaminidase (EC 3.2.1.52), encoded by HEXB or HEXD or HEXA.
- CMP-N-acetylneuraminate + LacCer pool -> CMP + GM3 + H+ in the cytosol. Lactosylceramide Alpha-2, 3-Sialyltransferase (EC 2.4.99.9), encoded by ST3GAL5.
- GM3 + H2O -> LacCer pool + N-acetylneuraminate in the cytosol. Exo-Alpha-Sialidase (EC 3.2.1.18), encoded by NEU3 or NEU1.
- GM3 + UDP-N-acetyl-D-galactosamine -> GM2 + UDP in the cytosol. (N-Acetylneuraminyl)-Galactosylglucosylceramide N-Acetylgalactosaminyltransferase (EC 2.4.1.92), encoded by B4GALNT1.
- GM2 + H2O -> GM3 + N-acetylgalactosamine in the cytosol. Beta-N-Acetylhexosaminidase (EC 3.2.1.52), encoded by HEXB or HEXD or HEXA.
- CMP-N-acetylneuraminate + GM3 -> CMP + GD3 + H+ in the cytosol. Alpha-N-Acetylneuraminate Alpha-2, 8-Sialyltransferase (EC 2.4.99.8), encoded by ST8SIA1.
- GD3 + UDP-N-acetyl-D-galactosamine -> GD2 + H+ + UDP in the cytosol. (N-Acetylneuraminyl)-Galactosylglucosylceramide N-Acetylgalactosaminyltransferase (EC 2.4.1.92), encoded by B4GALNT1.
- GD2 + UDP-galactose -> GD1b + H+ + UDP in the cytosol. Ganglioside Galactosyltransferase (EC 2.4.1.62), encoded by B3GALT4.
- CMP-N-acetylneuraminate + GD3 -> CMP + GT3 + H+ in the cytosol. Alpha-N-Acetylneuraminate Alpha-2, 8-Sialyltransferase (EC 2.4.99.8, 2.4.99.-), encoded by ST8SIA5 or ST8SIA1.
- GT3 + UDP-N-acetyl-D-galactosamine -> GT2 + H+ + UDP in the cytosol. HMR_0856 (EC 2.4.1.92), encoded by B4GALNT1.
- GT2 + UDP-galactose -> GT1c + H+ + UDP in the cytosol. HMR_0857 (EC 2.4.1.62), encoded by B3GALT4.
- CMP-N-acetylneuraminate + GT1c -> CMP + GQ1c + H+ in the cytosol. HMR_0858, encoded by ST6GALNAC2.
- GM2 + UDP-galactose -> GM1 + UDP in the cytosol. Ganglioside Galactosyltransferase (EC 2.4.1.62), encoded by B3GALT4.
- GM2 + H2O -> GA2 + N-acetylneuraminate in the cytosol. HMR_0850 (EC 3.2.1.18), encoded by NEU3 or NEU1.
- CMP-N-acetylneuraminate + GA2 -> CMP + GM2 in the cytosol. Lactosylceramide Alpha-2, 3-Sialyltransferase (EC 2.4.99.9), encoded by ST6GALNAC2 or ST3GAL5.
- CMP-N-acetylneuraminate + GM2 -> CMP + GD2 in the cytosol. Alpha-N-Acetylneuraminate Alpha-2, 8-Sialyltransferase (EC 2.4.99.8), encoded by ST8SIA1.